One subsystem of AGORA2 Staphylococcus aureus M0633, a genome-scale metabolic model of Staphylococcus aureus M0633, version 2.01: 5 reactions and 5 genes.

1. acetolactate decarboxylase, EC 4.1.1.5
   (S)-2-Acetolactate + H+ -> (R)-Acetoin + CO2  (cytosol)
   Genes: UIQ_RS17365 or UIQ_RS15235
   MetaNetX MNXR79588

2. acetoin dehydrogenase complex, EC 2.3.1.190
   (R)-Acetoin + CoA + NAD+ <-> Acetaldehyde + Acetyl-CoA + H+ + NADH  (cytosol)
   MetaNetX MNXR9077

3. R R butanediol dehydrogenase, EC 1.1.1.4
   R R 2 3 Butanediol + NAD+ <-> (R)-Acetoin + H+ + NADH  (cytosol)
   Genes: UIQ_RS03610
   MetaNetX MNXR79587

4. acyl-CoA dehydrogenase (butanoyl-CoA), EC 1.3.8.1
   crotonoyl-CoA(4-) + H+ + NADH <-> Butanoyl-CoA + NAD+  (cytosol)
   Genes: UIQ_RS15635 or UIQ_RS03860
   MetaNetX MNXR410

5. acyl-CoA dehydrogenase (hexanoyl-CoA), EC 1.3.8.1
   H+ + trans-Hex-2-enoyl-CoA + NADH <-> Hexanoyl-CoA (n-C6:0CoA) + NAD+  (cytosol)
   Genes: UIQ_RS03860 or UIQ_RS15635
   MetaNetX MNXR413

Genes: UIQ_RS17365, UIQ_RS15235, UIQ_RS15635, UIQ_RS03860, UIQ_RS03610

Subsystem: Butanoate metabolism